# Nitrogen metabolism - Pseudomonas sp. LPH1
KEGG pathway pslp00910
Organism: Pseudomonas sp. LPH1 (Prokaryotes > Bacteria > other Gammaproteobacteria > Pseudomonas)
Derived from the reference map by orthology, which does not show that the pathway is active here.
Only part of this genome's gene assignments is listed here.
Class: Metabolism > Energy metabolism

The biological process of the nitrogen cycle is a complex interplay among different microorganisms catalyzing different reactions, where nitrogen is found in various oxidation states ranging from +5 in nitrate to -3 in ammonia. The core nitrogen cycle involves four reduction pathways and two oxidation pathways. Nitrogen fixation is the process of reducing atmospheric molecular nitrogen to ammonia, a biologically useful reduced form incorporated into amino acids and other vital compounds. The ability of fixing atmospheric nitrogen by the nitrogenase enzyme complex is present in restricted prokaryotes (diazotrophs). The other reduction pathways are assimilatory nitrate reduction and dissimilatory nitrate reduction both for conversion to ammonia, and denitrification. Denitrification is a respiration in which nitrate or nitrite is reduced as a terminal electron acceptor under low oxygen or anoxic conditions, producing gaseous nitrogen compounds (N2, NO and N2O) to the atmosphere. The two oxidation pathways are nitrification and anaerobic ammonium oxidation (anammox). Nitrification is the oxidation of ammonia (NH3) with oxygen into nitrite followed by the oxidation of nitrite into nitrate. The first step is performed by ammonia-oxidizing microorganisms (e.g., Nitrosomonas and Nitrosococcus) and the second step by nitrite-oxidizing microorganisms (e.g., Nitrobacter). Anammox is a biochemical process of oxidizing ammonium (NH4+) into dinitrogen gas (N2) using nitrite as an electron acceptor. It occurs in the anammoxosome, a membrane bound compartment inside the cytoplasm, of anammox bacteria (e.g., Planctomycetes).

## Assimilatory nitrate reduction, nitrate => ammonia (module M00531, complete in this genome)
(1) Nitrate => Nitrite. Reaction R00791 or R00794 or R00796 or R00798.
(2) Nitrite => Ammonia. Ammonia + 3 NAD+ + 2 H2O <=> Nitrite + 3 NADH + 3 H+ (R00787, EC 1.7.1.4). Catalysed by nitrite reductase [NAD(P)H] large subunit: BHQ29_10525. Alternatively: Ammonia + 3 NADP+ + 2 H2O <=> Nitrite + 3 NADPH + 3 H+ (R00789, EC 1.7.1.4). Catalysed by nitrite reductase [NAD(P)H] large subunit: BHQ29_10525.

## Further reactions
* L-Glutamate <=> Ammonia. L-Glutamate + NAD+ + H2O <=> 2-Oxoglutarate + Ammonia + NADH + H+ (R00243, EC 1.4.1.2). Catalysed by glutamate dehydrogenase: BHQ29_07700.
* L-Glutamate <=> Ammonia. L-Glutamate + NADP+ + H2O <=> 2-Oxoglutarate + Ammonia + NADPH + H+ (R00248, EC 1.4.1.4). Catalysed by glutamate dehydrogenase (NADP+): BHQ29_13385.
* CO2 => HCO3-. HCO3- + H+ <=> CO2 + H2O (R10092, EC 4.2.1.1). Catalysed by carbonic anhydrase: BHQ29_03030.

## Other genes on the map
* BHQ29_10555: nitrate ABC transporter, permease protein [K15577]

## Modules complete in this genome
* Assimilatory nitrate reduction, nitrate => ammonia (M00531)
